Organism: Mus musculus
Category: Metabolite Pathway / Metabolic
Propagated by homology from SMP0021624

Summary:
A triglyceride (TG, triacylglycerol, TAG, or triacylglyceride) is an ester derived from glycerol and three fatty acids. Triglycerides are the main constituents of body fat in humans and other animals, as well as vegetable fat. They are also present in the blood to enable the bidirectional transference of adipose fat and blood glucose from the liver, and are a major component of human skin oils (Wikipedia). De novo biosynthesis of triglycerides is also known as the phosphatidic acid pathway, and it is mainly associated with the liver and adipose tissue. All membrane-localized enzymes are coloured dark green in the image. First, dihydroxyacetone phosphate (or glycerone phosphate) from glycolysis is used by the cytosolic enzyme glycerol-3-phosphate dehydrogenase [NAD(+)] to synthesize sn-glycerol 3-phosphate. Second, the mitochondrial outer membrane enzyme glycerol-3-phosphate acyltransferase esterifies an acyl-group to the sn-1 position of sn-glycerol 3-phosphate to form 1-acyl-sn-glycerol 3-phosphate (lysophosphatidic acid or LPA). The next three steps are localized to the endoplasmic reticulum membrane. The enzyme 1-acyl-sn-glycerol-3-phosphate acyltransferase converts LPA into phosphatidic acid (1,2-diacyl-sn-glycerol 3-phosphate) by esterifying an acyl-group to the sn-2 position of the glycerol backbone. Next, magnesium-dependent phosphatidate phosphatase catalyzes the conversion of phosphatidic acid into diacylglycerol. Last, the enzyme diacylglycerol O-acyltransferase synthesizes triacylglycerol from diacylglycerol and a fatty acyl-CoA.

Reactions and transport:
1. NADH + Dihydroxyacetone phosphate + Hydrogen Ion => NAD + Glycerol 3-phosphate; catalyst: Glycerol-3-phosphate dehydrogenase [NAD(+)], cytoplasmic (Gpd1)
2. Palmitoleyl-CoA + Glycerol 3-phosphate => Coenzyme A + LPA(16:1(9Z)/0:0); catalyst: Glycerol-3-phosphate acyltransferase 1, mitochondrial (Gpam)
3. Transport: LPA(16:1(9Z)/0:0) [Mitochondrial Outer Membrane] => LPA(16:1(9Z)/0:0) [Endoplasmic Reticulum Membrane]
4. Eicosapentaenoyl-CoA + LPA(16:1(9Z)/0:0) => Coenzyme A + PA(16:1(9Z)/20:5(5Z,8Z,11Z,14Z,17Z)); catalyst: 1-acyl-sn-glycerol-3-phosphate acyltransferase beta (Agpat2)
5. Water + PA(16:1(9Z)/20:5(5Z,8Z,11Z,14Z,17Z)) => DG(16:1(9Z)/20:5(5Z,8Z,11Z,14Z,17Z)/0:0) + Phosphate; catalyst: Phosphatidate phosphatase LPIN1 (Lpin1)
6. Eicosapentaenoyl-CoA + DG(16:1(9Z)/20:5(5Z,8Z,11Z,14Z,17Z)/0:0) => TG(16:1(9Z)/20:5(5Z,8Z,11Z,14Z,17Z)/20:5(5Z,8Z,11Z,14Z,17Z)) + Coenzyme A; catalyst: Diacylglycerol O-acyltransferase 1 (Dgat1)

Linked pathways:
Glycolysis via Dihydroxyacetone phosphate

Proteins:
Diacylglycerol O-acyltransferase 1 (Dgat1, Q9Z2A7); Glycerol-3-phosphate acyltransferase 1, mitochondrial (Gpam, Q61586); Phosphatidate phosphatase LPIN1 (Lpin1, Q91ZP3); 1-acyl-sn-glycerol-3-phosphate acyltransferase beta (Agpat2, Q8K3K7); Glycerol-3-phosphate dehydrogenase [NAD(+)], cytoplasmic (Gpd1, P13707)

Metabolites:
Coenzyme A; DG(16:1(9Z)/20:5(5Z,8Z,11Z,14Z,17Z)/0:0); Dihydroxyacetone phosphate; Eicosapentaenoyl-CoA; Glycerol 3-phosphate; Hydrogen Ion; LPA(16:1(9Z)/0:0); NAD; NADH; PA(16:1(9Z)/20:5(5Z,8Z,11Z,14Z,17Z)); Palmitoleyl-CoA; Phosphate; TG(16:1(9Z)/20:5(5Z,8Z,11Z,14Z,17Z)/20:5(5Z,8Z,11Z,14Z,17Z)); Water

References:
PMID 8944226, PMID 3027100, PMID 3755721, PMID 3015943, PMID 11792863, PMID 11138012, PMID 16141072

Pathway: De Novo Triacylglycerol Biosynthesis TG(16:1(9Z)/20:5(5Z,8Z,11Z,14Z,17Z)/20:5(5Z,8Z,11Z,14Z,17Z)) (SMP0065742, PW066752)